Gut microbiome atlas model msp_1033, a genome-scale metabolic model of [Clostridium] sp. CAG:273 (metagenomic species pangenome msp_1033): subsystems with one or two reactions
The model file names no subsystems; reactions are grouped by the subsystem or pathway that their identifiers have in BiGG, VMH, KEGG or MetaCyc, so a group may be only a fragment of its pathway.

1. Pyrophosphate phosphohydrolase, EC 3.6.1.1
   H2O + PPi → 2 Phosphate + 2 H+  (cytosol)
Subsystem: (aminomethyl)phosphonate degradation

1. ATP:pyridoxal 5'-phosphotransferase, EC 2.7.1.35
   ATP + Pyridoxal → ADP + Pyridoxal phosphate  (cytosol)
Subsystem: Vitamin B6 metabolism

1. Superoxide:superoxide oxidoreductase, EC 1.15.1.1
   2 O2- → O2 + H2O2  (cytosol)
Subsystem: superoxide radicals degradation

1. (3S)-Citryl-CoA oxaloacetate-lyase, EC 4.1.3.34
   Acetyl-CoA + Oxaloacetate → (3S)-Citryl-CoA  (cytosol)
Subsystem: Carbon fixation pathways in prokaryotes

1. L-Lysine carboxy-lyase, EC 4.1.1.18
   L-Lysine + H+ → CO2 + Cadaverine  (cytosol)
2. glutarate-semialdehyde:NAD+ oxidoreductase, EC 1.2.1.20
   H2O + NAD + 5-Oxopentanoate → NADH + 2 H+ + Glutarate  (cytosol)
Subsystem: Lysine degradation

1. L-Aspartate 1-carboxy-lyase, EC 4.1.1.11, 4.1.1.15
   L-Aspartate + H+ → CO2 + beta-Alanine  (cytosol)
2. (R)-Pantoate:beta-alanine ligase (AMP-forming), EC 6.3.2.1
   ATP + beta-Alanine + Pantoate → PPi + AMP + PAN  (cytosol)
Subsystem: beta-Alanine metabolism

1. O-Acetyl-L-homoserine acetate-lyase (adding methanethiol), EC 2.5.1.49, 4.2.99.10
   MTTL + O-Acetyl-L-homoserine → Acetate + L-Methionine + H+  (cytosol)
Subsystem: S-methyl-5-thio-alpha-D-ribose 1-phosphate degradation II

1. salicylate,NADH:oxygen oxidoreductase (1-hydroxylating,, EC 1.14.13.1
   NADH + O2 + 2 H+ + SALC → H2O + NAD + CO2 + Catechol  (cytosol)
Subsystem: Dioxin degradation

1. S-Adenosyl-L-methionine:catechol O-methyltransferase, EC 2.1.1.6
   S-Adenosyl-L-methionine + Catechol → S-Adenosyl-homocysteine + H+ + Guaiacol  (cytosol)
Subsystem: guaiacol biosynthesis

1. D-Glucose:D-fructose oxidoreductase, EC 1.1.99.28
   D-Glucose + D-Fructose → Gluconolactone + Sorbitol  (cytosol)
Subsystem: sorbitol biosynthesis II

1. Phosphoenolpyruvate:glycerone phosphotransferase, EC 2.7.1.121
   Phosphoenolpyruvate + Glycerone → Pyruvate + Glycerone-phosphate  (cytosol)
Subsystem: glycerol degradation V

1. D-Fructose 6-phosphate:D-glyceraldehyde-3-phosphate glycolaldehyde, EC 2.2.1.1
   D-fructose-6-phosphate + Glyceraldehyde3-phosphate ⇌ D-Xylulose5-phosphate + D-Erythrose4-phosphate  (cytosol)
2. Sedoheptulose 1,7-bisphosphate D-glyceraldehyde-3-phosphate-lyase, EC 4.1.2.13
   Sedoheptulose 1,7-bisphosphate ⇌ Glycerone-phosphate + D-Erythrose4-phosphate  (cytosol)
Subsystem: Carbon fixation in photosynthetic organisms

1. Biotin:CoA ligase (AMP-forming), EC 6.2.1.11, 6.3.4.9, 6.3.4.10, 6.3.4.11, 6.3.4.15
   PPi + Biotinyl-5-AMP → ATP + H+ + BIOT  (cytosol)
2. Biotinyl-5'-AMP:apo-[carboxylase] ligase (AMP-forming), EC 6.3.4.9, 6.3.4.10, 6.3.4.11, 6.3.4.15
   Biotinyl-5-AMP + Apo-[carboxylase] → AMP + Holo-[carboxylase]  (cytosol)
Subsystem: Biotin metabolism

1. 3-Carboxy-3-hydroxy-4-methylpentanoate 3-methyl-2-oxobutanoate-lyase, EC 2.3.3.13, 4.1.3.12
   H2O + Acetyl-CoA + 3-Methyl-2-oxobutanoate → CoA + H+ + 2-Isopropylmalate  (cytosol)
2. 2-aceto-2-hydroxybutanoate synthase, EC 4.1.3.18
   Pyruvate + H+ + 2-Oxobutyrate → CO2 + 2-Aceto-2-hydroxybutanoate  (cytosol)
Subsystem: Valine, leucine and isoleucine biosynthesis

1. 4-hydroxybenzaldehyde:NAD+ oxidoreductase, EC 1.2.1.28, 1.2.1.64, 1.2.1.67
   H2O + NAD + p-Hydroxybenzaldehyde → NADH + 2 H+ + 4-Hydroxybenzoate  (cytosol)
Subsystem: Toluene degradation

1. D-Arabinose-5-phosphate ketol-isomerase, EC 5.3.1.13
   D-Arabinose5-phosphate ⇌ D-Ribulose5-phosphate  (cytosol)
Subsystem: superpathway of (Kdo)2-lipid A biosynthesis

1. UDP galactose:undecaprenyl-phosphate galactose phosphotransferase, EC 2.7.8.6
   UDP-galactose + Undecaprenylphosphate ⇌ UMP + alpha-D-Galactosyl-diphosphoundecaprenol  (cytosol)
Subsystem: succinoglycan biosynthesis

1. ATP:Sedoheptulose 7-phosphate 1-phosphotransferase, EC 2.7.1.11
   ATP + Sedoheptulose7-phosphate → ADP + Sedoheptulose 1,7-bisphosphate  (cytosol)
Subsystem: sedoheptulose bisphosphate bypass

1. L-Aspartate-4-semialdehyde hydro-lyase (adding pyruvate and, EC 4.2.1.52
   Pyruvate + L-Aspartate4-semialdehyde → 2 H2O + H+ + Dihydrodipicolinate  (cytosol)
Subsystem: L-lysine biosynthesis I

1. Carnitine:NAD+ 3-oxidoreductase, EC 1.1.1.108
   NAD + Carnitine ⇌ NADH + H+ + 3-Dehydrocarnitine  (cytosol)
Subsystem: L-carnitine degradation II

1. 2,4,6/3,5-Pentahydroxycyclohexanone hydro-lyase, EC 4.2.1.44
   2-Inosose → H2O + DKDI  (cytosol)
Subsystem: Inositol phosphate metabolism

1. L-Histidinol-phosphate phosphohydrolase, EC 3.1.3.15
   H2O + L-histidinol-phosphate → Phosphate + H+ + L-Histidinol  (cytosol)
2. 5-Amino-2-oxopentanoate:2-oxoglutarate aminotransferase, EC 2.6.1.9
   2-Oxoglutarate + L-histidinol-phosphate ⇌ L-Glutamate + imidazole acetol-phosphate  (cytosol)
Subsystem: Histidine metabolism

1. (R)-Propane-1,2-diol:NAD+ oxidoreductase, EC 1.1.1.77
   NADH + H+ + D-Lactaldehyde → NAD + (R)-1,2-Propanediol  (cytosol)
Subsystem: methylglyoxal degradation VI

1. 3-Indoleacetonitrile aminohydrolase, EC 3.5.5.1
   2 H2O + 3-Indoleacetonitrile ⇌ NH3 + Indoleacetate  (cytosol)
Subsystem: Tryptophan metabolism

1. O3-Acetyl-L-serine acetate-lyase (adding hydrogen sulfide), EC 2.5.1.47
   O-Acetyl-L-serine + Selenide ⇌ Acetate + H+ + Selenocysteine  (cytosol)
Subsystem: superpathway of seleno-compound metabolism

1. epsilon-Caprolactone lactonohydrolase, EC 3.1.1.17
   H2O + 2-Oxepanone → H+ + 6-Hydroxyhexanoate  (cytosol)
Subsystem: Caprolactam degradation

1. D-threo-2,4-diaminopentanoate:NADP+ oxidoreductase(phosphorylating), EC 1.2.1.12, 1.4.1.12
   H2O + NADP + 2,4-Diaminopentanoate ⇌ NADPH + NH3 + H+ + 2-Amino-4-oxopentanoate  (cytosol)
Subsystem: D-Arginine and D-ornithine metabolism

1. 3-Ketolactose galactohydrolase, EC 3.2.1.23
   H2O + 3-Ketolactose → beta-D-Glucose + 3-Keto-beta-D-galactose  (cytosol)
Subsystem: lactose degradation II

1. beta-D-Glucosyl-2-coumarinate glucohydrolase, EC 3.2.1.21
   H2O + beta-D-Glucosyl-2-coumarinate → D-Glucose + 2-Coumarinate  (cytosol)
2. S-adenosyl-L-methionine:caffeoyl-CoA 3-O-methyltransferase, EC 2.1.1.104
   S-Adenosyl-L-methionine + 5-Hydroxyferuloyl-CoA ⇌ S-Adenosyl-homocysteine + H+ + Sinapoyl-CoA  (cytosol)
Subsystem: Phenylpropanoid biosynthesis

1. UDP-N-acetyl-D-mannosamine:N-acetyl-beta-D-, EC 2.4.1.187
   UDP-N-acetyl-D-mannosamine + Undecaprenyl diphospho N-acetyl-glucosamine ⇌ UDP + N-Acetyl-beta-D-mannosaminyl-1,4-N-acetyl-D- glucosaminyldiphosphoundecaprenol  (cytosol)
Subsystem: poly(ribitol phosphate) wall teichoic acid biosynthesis I (B. subtilis)

1. (S)-3-Hydroxybutanoyl-CoA:NADP+ oxidoreductase, EC 1.1.1.157
   NADPH + H+ + Acetoacetyl-CoA → NADP + 3-Hydroxybutanoyl-CoA  (cytosol)
Subsystem: acetyl-CoA fermentation to butanoate II

1. Nitrile aminohydrolase, EC 3.5.5.1
   2 H2O + Cyanobenzene ⇌ NH3 + Benzoate  (cytosol)
Subsystem: Aminobenzoate degradation

1. rxn03906, EC 1.14.13.1
   NADH + O2 + 2 H+ + 1-Hydroxy-2-naphthoate → H2O + NAD + CO2 + 1,2-Naphthalenediol  (cytosol)
Subsystem: Polycyclic aromatic hydrocarbon degradation

1. sedoheptulose-7-phosphate:D-glyceraldehyde-3-phosphate, EC 2.2.1.1
   ribose-5-phosphate + Aminofructose 6-phosphate → Sedoheptulose7-phosphate + Iminoerythrose 4-phosphate  (cytosol)
Subsystem: Biosynthesis of ansamycins

1. 1,2-Dihydronaphthalene-1,2-diol dehydrogenase, EC 1.3.1.20
   NADP + 1,2-Dihydronaphthalene-1,2-diol → NADPH + H+ + 1,2-Naphthalenediol  (cytosol)
Subsystem: Metabolism of xenobiotics by cytochrome P450

1. rxn04865, EC 1.1.1.271
   GDP-4-dehydro-D-rhamnose ⇌ GDP-4-keto-6-L-deoxygalactose  (cytosol)
Subsystem: colanic acid building blocks biosynthesis

1. fatty-acid--CoA ligase (tetradecanoate), EC 6.2.1.3
   ATP + CoA + H+ + Myristic acid → PPi + AMP + Myristoyl-CoA  (cytosol)
Subsystem: long-chain fatty acid activation

1. primary_alcohol:NAD+ oxidoreductase, EC 1.1.1.1, 1.1.1.71
   NADH + H+ + RCHO → NAD + 1-Alcohol  (cytosol)
2. Rubredoxin:NAD+ oxidoreductase, EC 1.18.1.1, 1.18.1.4
   NAD + Reduced rubredoxin ⇌ NADH + H+ + Oxidized rubredoxin  (cytosol)
Subsystem: Fatty Acid Degradation

1. GDPmannose:dolichyl-phosphate O-beta-D-mannosyltransferase, EC 2.4.1.83
   GDP-mannose + Dolichyl phosphate ⇌ GDP + Dolichyl phosphate D-mannose  (cytosol)
Subsystem: N-Glycan biosynthesis

1. Acetyl-CoA:1-alkyl-sn-glycero-3-phosphate 2-O-acetyltransferase, EC 2.3.1.51
   Acyl-CoA + 1-Alkyl-sn-glycero-3-phosphate → CoA + 2-Acyl-1-alkyl-sn-glycero-3-phosphate  (cytosol)
Subsystem: Ether lipid metabolism

1. N-Acetyl-D-galactosaminyl-(N-acetylneuraminyl)-D-galactosyl-D-, EC 3.2.1.52
   H2O + GM2 → N-Acetyl-D-chondrosamine + GM3  (cytosol)
Subsystem: Glycosphingolipid biosynthesis - ganglio series

1. Penicillin hydrolase, EC 3.5.2.6
   H2O + Penam → H+ + Penicilloic acid  (cytosol)
Subsystem: Penicillin and cephalosporin biosynthesis

1. rxn07456, EC 6.3.5.5
   2 ATP + NH3 + H2CO3 → 2 ADP + Phosphate + H+ + Carbamoylphosphate  (cytosol)
Subsystem: UREA CYCLE

1. D-Ala-D-Ala dipeptidase, EC 3.4.13.22, 3.4.17.14
   H2O + Ala-Ala ⇌ 2 D-Alanine  (cytosol)
Subsystem: vancomycin resistance I

1. rxn07486, EC 2.7.1.69
   L-Ascorbate + H+ + Protein N-pros-phosphohistidine → Protein histidine + L-Ascorbate 6-phosphate  (cytosol)
2. L-ascorbate 6-phosphate lactonase, EC 3.1.1.-
   H2O + L-Ascorbate 6-phosphate → 3-keto-L-gulonate-6-phosphate  (cytosol)
Subsystem: Ascorbate and aldarate metabolism

1. rxn07573, EC 1.1.1.-
   NADPH + H+ + 3-Oxostearoyl-CoA → NADP + 3-Hydroxystearoyl-CoA  (cytosol)
Subsystem: Biosynthesis of unsaturated fatty acids

1. phenylacetonitrile aminohydrolase, EC 3.5.5.1
   NH3 + PACT → 2 H2O + H+ + Benzyl cyanide  (cytosol)
Subsystem: Styrene degradation

1. UDP-N-acetylglucosamine:undecaprenylphosphate N-acetylglucosamine -1-phosphate transferase, EC 2.7.8.33
   UDP-N-acetylglucosamine + Undecaprenylphosphate ⇌ UMP + Undecaprenyl diphospho N-acetyl-glucosamine  (cytosol)
Subsystem: enterobacterial common antigen biosynthesis

1. enoyl-[acyl-carrier-protein] reductase (NADH) (n-C16:0), EC 1.3.1.9
   NADH + H+ + (2E)-Hexadecenoyl-[acp] → NAD + Palmitoyl-ACP  (cytosol)
2. fatty-acyl-ACP hydrolase, EC 3.1.2.14
   H2O + Palmitoyl-ACP → H+ + Palmitate + ACP  (cytosol)
Subsystem: superpathway of fatty acid biosynthesis II (plant)

1. enoyl-[acyl-carrier-protein] reductase (NADPH) (n-C16:0), EC 1.3.1.10
   NADPH + H+ + (2E)-Hexadecenoyl-[acp] → NADP + Palmitoyl-ACP  (cytosol)
Subsystem: palmitate biosynthesis I (animals and fungi)

1. stearoyl-glycerol-3-phosphate O-acyltransferase, EC 2.3.1.15
   Glycerol-3-phosphate + strcoa → CoA + 1-octadecanoyl-sn-glycerol 3-phosphate  (cytosol)
Subsystem: superpathway of phospholipid biosynthesis I (bacteria)

1. geranoyl-CoA:carbon-dioxide ligase (ADP-forming), EC 6.4.1.5
   ATP + H2CO3 + Geranoyl-CoA ⇌ ADP + Phosphate + H+ + Isohexenyl-glutaconyl-CoA  (cytosol)
Subsystem: Geraniol degradation

1. S-sulfanylglutathione:oxygen oxidoreductase, EC 1.13.11.18
   H2O + O2 + S-Sulfanylglutathione → GSH + Sulfite  (cytosol)
Subsystem: sulfide oxidation III (persulfide dioxygenase)

1. trans-3-Chloro-2-propene-1-ol:NAD+ oxidoreductase, EC 1.1.1.1
   NAD + trans-3-Chloro-2-propene-1-ol ⇌ NADH + H+ + 3-Chloroallyl aldehyde  (cytosol)
2. cis-3-Chloro-2-propene-1-ol:NAD+ oxidoreductase, EC 1.1.1.1
   NAD + cis-3-Chloro-2-propene-1-ol ⇌ NADH + H+ + cis-3-Chloroallyl aldehyde  (cytosol)
Subsystem: Chloroalkane and chloroalkene degradation

1. 2-dehydro-L-idonate:NADP+ 5-oxidoreductase, EC 1.1.1.274
   NADP + L-Sorbosonate ⇌ NADPH + H+ + 2,5-diketo-D-gluconate  (cytosol)
Subsystem: ketogluconate metabolism

1. 4-isopropenyl-7-methyloxepan-2-one lactonohydrolase, EC 3.1.1.83
   H2O + (4S,7R)-4-Isopropenyl-7-methyl-2-oxo-oxepanone → (3S)-6-Hydroxy-3-isopropenyl-heptanoate  (cytosol)
Subsystem: Limonene and pinene degradation

1. ATP synthase (four protons for one ATP) (periplasm), EC 3.6.3.14, 7.1.2.2
   ADP [cytosol] + Phosphate [cytosol] + 4 H+ [extracellularC] → H2O [cytosol] + ATP [cytosol] + 3 H+ [cytosol]
Subsystem: ATP biosynthesis

1. 4-Methyl-2-oxopentanoate:NAD+ oxidoreductase, EC 1.2.1.25
   ADP + Phosphate + Isovaleryl-CoA → ATP + CoA + Isovaleric acid  (cytosol)
Subsystem: L-leucine degradation I